Bile acid metabolism in Escherichia coli KTE202
Subsystem of AGORA2 Escherichia coli KTE202, a genome-scale metabolic model of Escherichia coli KTE202, version 2.01. It holds 6 reactions and 2 genes.

reaction | equation | compartment | EC | gene rule | PMID
7AHSDH: 7-alpha-hydroxysteroid dehydrogenase | Cholate + NAD+ <-> 3alpha,12alpha-Dihydroxy-7-oxo-5beta-cholanate + H+ + NADH | cytosol | - | - | -
7AHSDHepp: 7-alpha hydroxysteroid dehydrogenase, NAD+ dependent, cholate specific, periplasmatic | Cholate [periplasm] + NAD+ [cytosol] <-> 3alpha,12alpha-Dihydroxy-7-oxo-5beta-cholanate [periplasm] + H+ [cytosol] + NADH [cytosol] | several | - | - | -
CDCA7aHSDHepp: 7-alpha hydroxysteroid dehydrogenase, NAD+ dependent, chenodeoxycholate specific, periplasmatic | chenodeoxycholate [periplasm] + NAD+ [cytosol] <-> 7-Dehydrochenodeoxycholate [periplasm] + H+ [cytosol] + NADH [cytosol] | several | - | - | -
GDCABSHepp: Glycodeoxycholate hydrolysis by bile salt hydrolase (EC 3.5.1.24), periplasmatic | Glycodeoxycholic Acid + H2O -> deoxycholic acid + Glycine + H+ | periplasm | - | - | -
HC01459OR: rxn03289 | 3alpha,7alpha,12alpha,24-Tetrahydroxy-5beta-cholestanoyl-CoA + NAD+ <-> 3alpha,7alpha,12alpha-trihydroxy-24-oxo-5beta-cholestan-26-oyl-CoA(4-) + H+ + NADH | cytosol | - | A15E_RS00800 or A15E_RS08625 | -
TDCABSHepp: Taurodeoxycholate hydrolysis by bile salt hydrolase (EC 3.5.1.24), periplasmatic | H2O + Taurodeoxycholic acid -> deoxycholic acid + Taurine | periplasm | - | - | -

Genes: A15E_RS00800, A15E_RS08625